Cardiolipin Biosynthesis CL(i-12:0/13:0/18:2(9Z,11Z)/19:0) (SMP0305912)

Organism: Mus musculus
Category: Metabolite Pathway / Metabolic

Description
Cardiolipin (CL) is an important component of the inner mitochondrial membrane where it constitutes about 20% of the total lipid composition. It is essential for the optimal function of numerous enzymes that are involved in mitochondrial energy metabolism (Wikipedia). Cardiolipin biosynthesis occurs mainly in the mitochondria, but there also exists an alternative synthesis route for CDP-diacylglycerol that takes place in the endoplasmic reticulum. This second route may supplement this pathway. All membrane-localized enzymes are coloured dark green in the image. First, dihydroxyacetone phosphate (or glycerone phosphate) from glycolysis is used by the cytosolic enzyme glycerol-3-phosphate dehydrogenase [NAD(+)] to synthesize sn-glycerol 3-phosphate. Second, the mitochondrial outer membrane enzyme glycerol-3-phosphate acyltransferase esterifies an acyl-group to the sn-1 position of sn-glycerol 3-phosphate to form 1-acyl-sn-glycerol 3-phosphate (lysophosphatidic acid or LPA). Third, the enzyme 1-acyl-sn-glycerol-3-phosphate acyltransferase converts LPA into phosphatidic acid (PA or 1,2-diacyl-sn-glycerol 3-phosphate) by esterifying an acyl-group to the sn-2 position of the glycerol backbone. PA is then transferred to the inner mitochondrial membrane to continue cardiolipin synthesis. Fourth, magnesium-dependent phosphatidate cytidylyltransferase catalyzes the conversion of PA into CDP-diacylglycerol. Fifth, CDP-diacylglycerol--glycerol-3-phosphate 3-phosphatidyltransferase synthesizes phosphatidylglycerophosphate (PGP). Sixth, phosphatidylglycerophosphatase and protein-tyrosine phosphatase dephosphorylates PGP to form phosphatidylglycerol (PG). Last, cardiolipin synthase catalyzes the synthesis of cardiolipin by transferring a phosphatidyl group from a second CDP-diacylglycerol to PG. It requires a divalent metal cation cofactor.

References
PMID 3027100, PMID 3755721, PMID 3015943, PMID 1721057, PMID 16682971, PMID 16141072